Cardiolipin Biosynthesis CL(i-15:0/i-19:0/a-21:0/i-21:0) (SMP0578171, PW613174)

Organism: Bos taurus
Category: Metabolite Pathway / Metabolic
Propagated by homology from SMP0475217

Summary:
Cardiolipin (CL) is an important component of the inner mitochondrial membrane where it constitutes about 20% of the total lipid composition. It is essential for the optimal function of numerous enzymes that are involved in mitochondrial energy metabolism (Wikipedia). Cardiolipin biosynthesis occurs mainly in the mitochondria, but there also exists an alternative synthesis route for CDP-diacylglycerol that takes place in the endoplasmic reticulum. This second route may supplement this pathway. All membrane-localized enzymes are coloured dark green in the image. First, dihydroxyacetone phosphate (or glycerone phosphate) from glycolysis is used by the cytosolic enzyme glycerol-3-phosphate dehydrogenase [NAD(+)] to synthesize sn-glycerol 3-phosphate. Second, the mitochondrial outer membrane enzyme glycerol-3-phosphate acyltransferase esterifies an acyl-group to the sn-1 position of sn-glycerol 3-phosphate to form 1-acyl-sn-glycerol 3-phosphate (lysophosphatidic acid or LPA). Third, the enzyme 1-acyl-sn-glycerol-3-phosphate acyltransferase converts LPA into phosphatidic acid (PA or 1,2-diacyl-sn-glycerol 3-phosphate) by esterifying an acyl-group to the sn-2 position of the glycerol backbone. PA is then transferred to the inner mitochondrial membrane to continue cardiolipin synthesis. Fourth, magnesium-dependent phosphatidate cytidylyltransferase catalyzes the conversion of PA into CDP-diacylglycerol. Fifth, CDP-diacylglycerol--glycerol-3-phosphate 3-phosphatidyltransferase synthesizes phosphatidylglycerophosphate (PGP). Sixth, phosphatidylglycerophosphatase and protein-tyrosine phosphatase dephosphorylates PGP to form phosphatidylglycerol (PG). Last, cardiolipin synthase catalyzes the synthesis of cardiolipin by transferring a phosphatidyl group from a second CDP-diacylglycerol to PG. It requires a divalent metal cation cofactor.

Proteins:
Glycerol-3-phosphate dehydrogenase [NAD(+)], cytoplasmic (GPD1, Q5EA88); Glycerol-3-phosphate dehydrogenase [NAD(+)], cytoplasmic (GPD1, Q2HJE6); Phosphatidate cytidylyltransferase 2 (CDS2, A0JNC1); CDP-diacylglycerol--glycerol-3-phosphate 3-phosphatidyltransferase, mitochondrial (PGS1, Q2KJ28); Glycerol-3-phosphate acyltransferase; 1-Acyl-sn-glycerol-3-phosphate acyltransferase epsilon; Phosphatidylglycerophosphatase and protein-tyrosine phosphatase 1; Cardiolipin synthase

Genes in the diagram:
GPAM, AGPAT4, PTPMT1, CRLS1

Metabolites:
CDP-DG(a-21:0/i-21:0); CDP-DG(i-15:0/i-19:0); Coenzyme A; Cytidine monophosphate; Cytidine triphosphate; Dihydroxyacetone phosphate; Glycerol 3-phosphate; Hydrogen Ion; Isononadecanoyl-CoA; Isopentadecanoyl-CoA; LysoPA(i-15:0/0:0); NAD; NADH; PG(16:0/16:0); Phosphate; Pyrophosphate; Water

Reactions among these elements:
1. Dihydroxyacetone phosphate + NADH => Glycerol 3-phosphate + NAD; enzyme: Glycerol-3-phosphate dehydrogenase [NAD(+)], cytoplasmic (GPD1)
2. Isopentadecanoyl-CoA + Glycerol 3-phosphate => Coenzyme A + LysoPA(i-15:0/0:0); enzyme: Glycerol-3-phosphate acyltransferase

References:
PMID 16305752, PMID 16276094, PMID 19393038